A KEGG organism pathway
Organism: Rhodococcus sp. DN22 (Prokaryotes > Bacteria > Actinomycetota > Rhodococcus)
Derived from the reference map by orthology, which does not show that the pathway is active here.
Only part of this genome's gene assignments is listed here.

## Reaction sequence 1
1) Octanoyl-[acp] => [Lipoyl-carrier protein E2]-N6-octanoyl-L-lysine. Octanoyl-[acp] + Lipoyl-carrier protein E2 <=> [Lipoyl-carrier protein E2]-N6-octanoyl-L-lysine + Acyl-carrier protein (R12427, EC 2.3.1.181). Catalysed by lipoyl(octanoyl) transferase: lipB (RA302_17310).
2) [Lipoyl-carrier protein E2]-N6-octanoyl-L-lysine => Enzyme N6-(dihydrolipoyl)lysine. [Lipoyl-carrier protein E2]-N6-octanoyl-L-lysine + [Fe-S] cluster scaffold protein carrying a [4Fe-4S]2+ cluster + 2 S-Adenosyl-L-methionine + 2 Reduced [2Fe-2S] ferredoxin + 8 H+ <=> Enzyme N6-(dihydrolipoyl)lysine + [Fe-S] cluster scaffold protein + 2 Hydrogen sulfide + 4 Fe2+ + 2 L-Methionine + 2 5'-Deoxyadenosine + 2 Oxidized [2Fe-2S] ferredoxin (R12423, EC 2.8.1.8). Catalysed by lipoyl synthase: lipA (RA302_17315), lipA (RA302_24430).
3) From the substrate of step 1: Octanoyl-[acp] => [Glycine cleavage system H]-N6-octanoyl-L-lysine. Octanoyl-[acp] + Glycine cleavage system H <=> [Glycine cleavage system H]-N6-octanoyl-L-lysine + Acyl-carrier protein (R12428, EC 2.3.1.181). Catalysed by lipoyl(octanoyl) transferase: lipB.
4) [Glycine cleavage system H]-N6-octanoyl-L-lysine => Dihydrolipoylprotein. [Glycine cleavage system H]-N6-octanoyl-L-lysine + [Fe-S] cluster scaffold protein carrying a [4Fe-4S]2+ cluster + 2 S-Adenosyl-L-methionine + 2 Reduced [2Fe-2S] ferredoxin + 8 H+ <=> Dihydrolipoylprotein + [Fe-S] cluster scaffold protein + 2 Hydrogen sulfide + 4 Fe2+ + 2 L-Methionine + 2 5'-Deoxyadenosine + 2 Oxidized [2Fe-2S] ferredoxin (R12424, EC 2.8.1.8). Catalysed by lipoyl synthase: lipA.

## Reaction sequence 2
1) Glycine + Lipoylprotein <=> [Protein]-S8-aminomethyldihydrolipoyllysine + CO2 (R03425, EC 1.4.4.2). Catalysed by glycine cleavage system P protein (glycine dehydrogenase): gcvP (RA302_15285).
2) [Protein]-S8-aminomethyldihydrolipoyllysine + Tetrahydrofolate <=> Dihydrolipoylprotein + 5,10-Methylenetetrahydrofolate + Ammonia (R04125, EC 2.1.2.10). Catalysed by glycine cleavage system T protein (aminomethyltransferase): gcvT (RA302_17285).
3) Dihydrolipoylprotein <=> Lipoylprotein. Dihydrolipoylprotein + NAD+ <=> Lipoylprotein + NADH + H+ (R03815, EC 1.8.1.4). Catalysed by dihydrolipoyl dehydrogenase: lpdA (RA302_07705), lpdA (RA302_22435), lpdA (RA302_24480), lpdA (RA302_29740).
4) From the substrate of step 2: Glycine + Tetrahydrofolate => Ammonia + 5,10-Methylenetetrahydrofolate. Glycine + Tetrahydrofolate + NAD+ <=> 5,10-Methylenetetrahydrofolate + Ammonia + CO2 + NADH + H+ (R01221, EC 1.4.1.27). Catalysed by glycine cleavage system P protein (glycine dehydrogenase): gcvP; dihydrolipoyl dehydrogenase: lpdA; glycine cleavage system T protein (aminomethyltransferase): gcvT; glycine cleavage system H protein: gcvH (RA302_15310).

## Further reactions
* Enzyme N6-(dihydrolipoyl)lysine <=> Enzyme N6-(lipoyl)lysine. Enzyme N6-(dihydrolipoyl)lysine + NAD+ <=> Enzyme N6-(lipoyl)lysine + NADH + H+ (R07618, EC 1.8.1.4). Catalysed by dihydrolipoyl dehydrogenase: lpdA.
* Links Enzyme N6-(dihydrolipoyl)lysine + 2-Methylpropanoyl-CoA and [Dihydrolipoyllysine-residue (2-methylpropanoyl)transferase] S-(2-methylpropanoyl)dihydrolipoyllysine. 2-Methylpropanoyl-CoA + Enzyme N6-(dihydrolipoyl)lysine <=> CoA + [Dihydrolipoyllysine-residue (2-methylpropanoyl)transferase] S-(2-methylpropanoyl)dihydrolipoyllysine (R02662, EC 2.3.1.168). Catalysed by 2-oxoisovalerate dehydrogenase E2 component (dihydrolipoyl transacylase): RA302_19290, RA302_29745.
* Links Enzyme N6-(dihydrolipoyl)lysine + (S)-2-Methylbutanoyl-CoA and [Dihydrolipoyllysine-residue (2-methylpropanoyl)transferase] S-(2-methylbutanoyl)dihydrolipoyllysine. (S)-2-Methylbutanoyl-CoA + Enzyme N6-(dihydrolipoyl)lysine <=> CoA + [Dihydrolipoyllysine-residue (2-methylpropanoyl)transferase] S-(2-methylbutanoyl)dihydrolipoyllysine (R03174, EC 2.3.1.168). Catalysed by 2-oxoisovalerate dehydrogenase E2 component (dihydrolipoyl transacylase): RA302_19290, RA302_29745.
* Links Enzyme N6-(dihydrolipoyl)lysine + 3-Methylbutanoyl-CoA and [Dihydrolipoyllysine-residue (2-methylpropanoyl)transferase] S-(3-methylbutanoyl)dihydrolipoyllysine. 3-Methylbutanoyl-CoA + Enzyme N6-(dihydrolipoyl)lysine <=> CoA + [Dihydrolipoyllysine-residue (2-methylpropanoyl)transferase] S-(3-methylbutanoyl)dihydrolipoyllysine (R04097, EC 2.3.1.168). Catalysed by 2-oxoisovalerate dehydrogenase E2 component (dihydrolipoyl transacylase): RA302_19290, RA302_29745.
* 2-Oxoglutarate + Thiamin diphosphate => 3-Carboxy-1-hydroxypropyl-ThPP. 2-Oxoglutarate + Thiamin diphosphate <=> 3-Carboxy-1-hydroxypropyl-ThPP + CO2 (R00621, EC 1.2.4.2). Catalysed by multifunctional 2-oxoglutarate metabolism enzyme: RA302_19995.
* 3-Carboxy-1-hydroxypropyl-ThPP + Enzyme N6-(lipoyl)lysine <=> [Dihydrolipoyllysine-residue succinyltransferase] S-succinyldihydrolipoyllysine + Thiamin diphosphate (R03316, EC 1.2.4.2). Catalysed by multifunctional 2-oxoglutarate metabolism enzyme: RA302_19995.
* Links Thiamin diphosphate + 3-Methyl-2-oxobutanoic acid and 2-Methyl-1-hydroxypropyl-ThPP. 3-Methyl-2-oxobutanoic acid + Thiamin diphosphate <=> 2-Methyl-1-hydroxypropyl-ThPP + CO2 (R07599, EC 1.2.4.4). Catalysed by 2-oxoisovalerate dehydrogenase E1 component subunit alpha: pdhA (RA302_19280), pdhA (RA302_29755); 2-oxoisovalerate dehydrogenase E1 component subunit beta: RA302_19285, RA302_29750.
* Links 2-Methyl-1-hydroxypropyl-ThPP + Enzyme N6-(lipoyl)lysine and Thiamin diphosphate + [Dihydrolipoyllysine-residue (2-methylpropanoyl)transferase] S-(2-methylpropanoyl)dihydrolipoyllysine. 2-Methyl-1-hydroxypropyl-ThPP + Enzyme N6-(lipoyl)lysine <=> [Dihydrolipoyllysine-residue (2-methylpropanoyl)transferase] S-(2-methylpropanoyl)dihydrolipoyllysine + Thiamin diphosphate (R07600, EC 1.2.4.4). Catalysed by 2-oxoisovalerate dehydrogenase E1 component subunit alpha: pdhA; 2-oxoisovalerate dehydrogenase E1 component subunit beta: RA302_19285, RA302_29750.
* Links Thiamin diphosphate + 4-Methyl-2-oxopentanoate and 3-Methyl-1-hydroxybutyl-ThPP. 4-Methyl-2-oxopentanoate + Thiamin diphosphate <=> 3-Methyl-1-hydroxybutyl-ThPP + CO2 (R07601, EC 1.2.4.4). Catalysed by 2-oxoisovalerate dehydrogenase E1 component subunit alpha: pdhA; 2-oxoisovalerate dehydrogenase E1 component subunit beta: RA302_19285, RA302_29750.
* Links 3-Methyl-1-hydroxybutyl-ThPP + Enzyme N6-(lipoyl)lysine and Thiamin diphosphate + [Dihydrolipoyllysine-residue (2-methylpropanoyl)transferase] S-(3-methylbutanoyl)dihydrolipoyllysine. 3-Methyl-1-hydroxybutyl-ThPP + Enzyme N6-(lipoyl)lysine <=> [Dihydrolipoyllysine-residue (2-methylpropanoyl)transferase] S-(3-methylbutanoyl)dihydrolipoyllysine + Thiamin diphosphate (R07602, EC 1.2.4.4). Catalysed by 2-oxoisovalerate dehydrogenase E1 component subunit alpha: pdhA; 2-oxoisovalerate dehydrogenase E1 component subunit beta: RA302_19285, RA302_29750.
* Links Thiamin diphosphate + (S)-3-Methyl-2-oxopentanoic acid and 2-Methyl-1-hydroxybutyl-ThPP. (S)-3-Methyl-2-oxopentanoic acid + Thiamin diphosphate <=> 2-Methyl-1-hydroxybutyl-ThPP + CO2 (R07603, EC 1.2.4.4). Catalysed by 2-oxoisovalerate dehydrogenase E1 component subunit alpha: pdhA; 2-oxoisovalerate dehydrogenase E1 component subunit beta: RA302_19285, RA302_29750.
* Links 2-Methyl-1-hydroxybutyl-ThPP + Enzyme N6-(lipoyl)lysine and Thiamin diphosphate + [Dihydrolipoyllysine-residue (2-methylpropanoyl)transferase] S-(2-methylbutanoyl)dihydrolipoyllysine. 2-Methyl-1-hydroxybutyl-ThPP + Enzyme N6-(lipoyl)lysine <=> [Dihydrolipoyllysine-residue (2-methylpropanoyl)transferase] S-(2-methylbutanoyl)dihydrolipoyllysine + Thiamin diphosphate (R07604, EC 1.2.4.4). Catalysed by 2-oxoisovalerate dehydrogenase E1 component subunit alpha: pdhA; 2-oxoisovalerate dehydrogenase E1 component subunit beta: RA302_19285, RA302_29750.
* [Dihydrolipoyllysine-residue succinyltransferase] S-succinyldihydrolipoyllysine => Succinyl-CoA + Enzyme N6-(dihydrolipoyl)lysine. Succinyl-CoA + Enzyme N6-(dihydrolipoyl)lysine <=> CoA + [Dihydrolipoyllysine-residue succinyltransferase] S-succinyldihydrolipoyllysine (R02570, EC 2.3.1.61). Catalysed by multifunctional 2-oxoglutarate metabolism enzyme: RA302_19995.
* (R)-Lipoate => Lipoyl-AMP. ATP + (R)-Lipoate <=> Diphosphate + Lipoyl-AMP (R07770, EC 6.3.1.20). Catalysed by lipoate---protein ligase: RA302_12760.
* Octanoic acid => [Lipoyl-carrier protein E2]-N6-octanoyl-L-lysine. ATP + Octanoic acid + Lipoyl-carrier protein E2 <=> [Lipoyl-carrier protein E2]-N6-octanoyl-L-lysine + AMP + Diphosphate (R12429, EC 6.3.1.20). Catalysed by lipoate---protein ligase: RA302_12760.
* (R)-Lipoate => Lipoylprotein. ATP + (R)-Lipoate + Glycine cleavage system H <=> Lipoylprotein + AMP + Diphosphate (R12433, EC 6.3.1.20). Catalysed by lipoate---protein ligase: RA302_12760.
* Dihydrolipoate => Dihydrolipoyl-AMP. ATP + Dihydrolipoate <=> Dihydrolipoyl-AMP + Diphosphate (R12434). Catalysed by lipoate---protein ligase: RA302_12760.
* (R)-Lipoate => Enzyme N6-(lipoyl)lysine. ATP + (R)-Lipoate + Lipoyl-carrier protein E2 <=> Enzyme N6-(lipoyl)lysine + AMP + Diphosphate (R12449, EC 6.3.1.20). Catalysed by lipoate---protein ligase: RA302_12760.

Name of this pathway: Lipoic acid metabolism - Rhodococcus sp. DN22
KEGG pathway rhoo00785
Class: Metabolism > Metabolism of cofactors and vitamins

## Modules complete in this genome
* Glycine cleavage system (M00621)
* Lipoic acid biosynthesis, plants and bacteria, octanoyl-ACP => dihydrolipoyl-E2/H (M00881)
